SRR9221948.asm1 (Gibbons-Lab/2021_microbiome_course_data): Anaplerotic Reactions
Organism: an organism or community that the file does not name
5 reactions and 5 genes.
The model file names no subsystems; reactions are grouped by the subsystem or pathway that their identifiers have in BiGG, VMH, KEGG or MetaCyc, so a group may be only a fragment of its pathway.

1. Malic enzyme (NAD) (ME1), EC 1.1.1.38, 1.1.1.39
   L-Malate + NAD+ -> CO2 + NADH + Pyruvate  (cytosol)
   Genes: k141_170_103
   Rhea 12653, 12654; KEGG R00214; MetaNetX MNXR101446

2. Malic enzyme (NADP) (ME2), EC 1.1.1.40
   L-Malate + NADP+ -> CO2 + NADPH + Pyruvate  (cytosol)
   Genes: k141_170_103
   Rhea 18253, 18254; KEGG R00216; MetaNetX MNXR101443

3. Inorganic diphosphatase (PPA), EC 3.6.1.1
   H2O + Diphosphate -> H+ + 2 Phosphate  (cytosol)
   Genes: k141_137_6 or k141_143_23 or k141_82_92
   Rhea 24576, 24577; KEGG R00004; MetaNetX MNXR100808

4. Inorganic triphosphatase (PPA2), EC 3.6.1.25
   H2O + Inorganic triphosphate -> H+ + Phosphate + Diphosphate  (cytosol)
   Genes: k141_82_92
   Rhea 14157, 14158; KEGG R00138; MetaNetX MNXR103069

5. Phosphoenolpyruvate carboxykinase (PPCK), EC 4.1.1.49
   ATP + Oxaloacetate -> ADP + CO2 + Phosphoenolpyruvate  (cytosol)
   Genes: k141_61_135
   Rhea 18617, 18618; KEGG R00341; MetaNetX MNXR103099